De Novo Triacylglycerol Biosynthesis TG(8:0/i-13:0/a-13:0) (SMP0037558, PW038461)

Organism: Homo sapiens
Category: Metabolic

Summary
A triglyceride (TG, triacylglycerol, TAG, or triacylglyceride) is an ester derived from glycerol and three fatty acids. Triglycerides are the main constituents of body fat in humans and other animals, as well as vegetable fat. They are also present in the blood to enable the bidirectional transference of adipose fat and blood glucose from the liver, and are a major component of human skin oils. (Wikipedia) De novo biosynthesis of triglycerides is also known as the phosphatidic acid pathway, and it is mainly associated with the liver and adipose tissue. All membrane-localized enzymes are coloured dark green in the image. First, dihydroxyacetone phosphate (or glycerone phosphate) from glycolysis is used by the cytosolic enzyme glycerol-3-phosphate dehydrogenase [NAD(+)] to synthesize sn-glycerol 3-phosphate. Second, the mitochondrial outer membrane enzyme glycerol-3-phosphate acyltransferase esterifies an acyl-group to the sn-1 position of sn-glycerol 3-phosphate to form 1-acyl-sn-glycerol 3-phosphate (lysophosphatidic acid or LPA). The next three steps are localized to the endoplasmic reticulum membrane. The enzyme 1-acyl-sn-glycerol-3-phosphate acyltransferase converts LPA into phosphatidic acid (1,2-diacyl-sn-glycerol 3-phosphate) by esterifying an acyl-group to the sn-2 position of the glycerol backbone. Next, magnesium-dependent phosphatidate phosphatase catalyzes the conversion of phosphatidic acid into diacylglycerol. Last, the enzyme diacylglycerol O-acyltransferase synthesizes triacylglycerol from diacylglycerol and a fatty acyl-CoA.

Steps
1. NADH + Dihydroxyacetone phosphate + Hydrogen Ion => NAD + Glycerol 3-phosphate; catalyst: Glycerol-3-phosphate dehydrogenase [NAD(+)], cytoplasmic (GPD1)
2. Octanoyl-CoA + Glycerol 3-phosphate => Coenzyme A + LPA(8:0/0:0); catalyst: Glycerol-3-phosphate acyltransferase 1, mitochondrial (GPAM)
3. LPA(8:0/0:0) + Isotridecanoyl-CoA => Coenzyme A + PA(8:0/i-13:0); catalyst: 1-acyl-sn-glycerol-3-phosphate acyltransferase alpha (AGPAT1)
4. Water + PA(8:0/i-13:0) => DG(8:0/i-13:0/0:0) + Phosphate; catalyst: Phosphatidate phosphatase LPIN1 (LPIN1)
5. Anteisotridecanoyl-CoA + DG(8:0/i-13:0/0:0) => Coenzyme A + TG(8:0/i-13:0/a-13:0); catalyst: Diacylglycerol O-acyltransferase 1 (DGAT1)

Linked pathways
Glycolysis via Dihydroxyacetone phosphate

Proteins
Glycerol-3-phosphate acyltransferase 1, mitochondrial (GPAM, Q9HCL2); Glycerol-3-phosphate dehydrogenase [NAD(+)], cytoplasmic (GPD1, P21695); 1-acyl-sn-glycerol-3-phosphate acyltransferase alpha (AGPAT1, Q99943); Diacylglycerol O-acyltransferase 1 (DGAT1, O75907); Phosphatidate phosphatase LPIN1 (LPIN1, Q14693)

Metabolites
Anteisotridecanoyl-CoA; Coenzyme A; DG(8:0/i-13:0/0:0); Dihydroxyacetone phosphate; Glycerol 3-phosphate; Hydrogen Ion; Isotridecanoyl-CoA; LPA(8:0/0:0); NAD; NADH; Octanoyl-CoA; PA(8:0/i-13:0); Phosphate; TG(8:0/i-13:0/a-13:0); Water

References
PMID 18238778, PMID 21873652, PMID 16214399, PMID 8944226, PMID 24549054, PMID 7772607, PMID 14702039, PMID 17974005